# Inositol phosphate metabolism - Borreliella afzelii K78
KEGG pathway bafe00562
Organism: Borreliella afzelii K78 (Prokaryotes > Bacteria > Spirochaetota > Borreliella)
Derived from the reference map by orthology, which does not show that the pathway is active here.
Class: Metabolism > Carbohydrate metabolism

[Reactions]
- 1D-myo-Inositol 3-phosphate => myo-Inositol. 1D-myo-Inositol 3-phosphate + H2O <=> myo-Inositol + Orthophosphate (R01187, EC 3.1.3.25). Catalysed by myo-inositol-1(or 4)-monophosphatase: BAFK78_522.
- Inositol 1-phosphate => myo-Inositol. Inositol 1-phosphate + H2O <=> myo-Inositol + Orthophosphate (R01185, EC 3.1.3.25). Catalysed by myo-inositol-1(or 4)-monophosphatase: BAFK78_522.
- Glycerone phosphate => D-Glyceraldehyde 3-phosphate. D-Glyceraldehyde 3-phosphate <=> Glycerone phosphate (R01015, EC 5.3.1.1). Catalysed by triosephosphate isomerase (TIM): tpiA (BAFK78_054).
- myo-Inositol 4-phosphate => myo-Inositol. myo-Inositol 4-phosphate + H2O <=> myo-Inositol + Orthophosphate (R01186, EC 3.1.3.25). Catalysed by myo-inositol-1(or 4)-monophosphatase: BAFK78_522.
